# Carbon fixation in photosynthetic organisms - Limnohabitans sp. 103DPR2
KEGG pathway lim00710
Organism: Limnohabitans sp. 103DPR2 (Prokaryotes > Bacteria > Betaproteobacteria > Limnohabitans)
Projected from a reference pathway through KEGG orthologs, so not all of it need apply to this organism.
Class: Metabolism > Energy metabolism

## CAM (Crassulacean acid metabolism), dark (module M00168, complete in this genome)
(1) Phosphoenolpyruvate + CO2 => Oxaloacetate. Orthophosphate + Oxaloacetate <=> H2O + Phosphoenolpyruvate + CO2 (R00345, EC 4.1.1.31). Catalysed by phosphoenolpyruvate carboxylase: ppc (L103DPR2_02448).
(2) Oxaloacetate => (S)-Malate. (S)-Malate + NAD+ <=> Oxaloacetate + NADH + H+ (R00342, EC 1.1.1.37). Catalysed by malate dehydrogenase: mdh (L103DPR2_02396).

## Reductive pentose phosphate cycle (Calvin cycle) (module M00165, partly present)
(1) CO2 + D-Ribulose 1,5-bisphosphate => 3-Phospho-D-glycerate. Reaction R00024. No gene is listed for this step.
(2) 3-Phospho-D-glycerate => 3-Phospho-D-glyceroyl phosphate. ATP + 3-Phospho-D-glycerate <=> ADP + 3-Phospho-D-glyceroyl phosphate (R01512, EC 2.7.2.3). Catalysed by phosphoglycerate kinase: pgk (L103DPR2_00207).
(3) 3-Phospho-D-glyceroyl phosphate => D-Glyceraldehyde 3-phosphate. D-Glyceraldehyde 3-phosphate + Orthophosphate + NAD+ <=> 3-Phospho-D-glyceroyl phosphate + NADH + H+ (R01061, EC 1.2.1.12). Catalysed by glyceraldehyde 3-phosphate dehydrogenase (phosphorylating): gapA (L103DPR2_00258).
(4) D-Glyceraldehyde 3-phosphate <=> Glycerone phosphate (R01015, EC 5.3.1.1). Catalysed by triosephosphate isomerase (TIM): tpiA (L103DPR2_01362).
(5) D-Glyceraldehyde 3-phosphate + Glycerone phosphate => D-Fructose 1,6-bisphosphate. D-Fructose 1,6-bisphosphate <=> Glycerone phosphate + D-Glyceraldehyde 3-phosphate (R01068, EC 4.1.2.13). Catalysed by fructose-bisphosphate aldolase, class II: fda (L103DPR2_00166).
(6) D-Fructose 1,6-bisphosphate => D-Fructose 6-phosphate. D-Fructose 1,6-bisphosphate + H2O <=> D-Fructose 6-phosphate + Orthophosphate (R00762, EC 3.1.3.11). Catalysed by fructose-1,6-bisphosphatase I: fbp_3 (L103DPR2_02352).
(7) D-Fructose 6-phosphate + D-Glyceraldehyde 3-phosphate <=> D-Erythrose 4-phosphate + D-Xylulose 5-phosphate (R01067, EC 2.2.1.1). Catalysed by transketolase: tktA (L103DPR2_00257), tktB (L103DPR2_00945), dxs_1 (L103DPR2_00946).
(8) D-Erythrose 4-phosphate + Glycerone phosphate => Sedoheptulose 1,7-bisphosphate. Sedoheptulose 1,7-bisphosphate <=> Glycerone phosphate + D-Erythrose 4-phosphate (R01829, EC 4.1.2.13). Catalysed by fructose-bisphosphate aldolase, class II: fda.
(9) From the product of step 7: D-Erythrose 4-phosphate + D-Fructose 6-phosphate => Sedoheptulose 7-phosphate + D-Glyceraldehyde 3-phosphate. Sedoheptulose 7-phosphate + D-Glyceraldehyde 3-phosphate <=> D-Erythrose 4-phosphate + D-Fructose 6-phosphate (R08575, EC 2.2.1.2). Catalysed by transaldolase: tal (L103DPR2_00684).
(10) From the product of step 8: Sedoheptulose 1,7-bisphosphate => Sedoheptulose 7-phosphate. Reaction R01845. No gene is listed for this step.
(11) Sedoheptulose 7-phosphate + D-Glyceraldehyde 3-phosphate <=> D-Ribose 5-phosphate + D-Xylulose 5-phosphate (R01641, EC 2.2.1.1). Catalysed by transketolase: tktA, tktB, dxs_1.
(12) D-Ribose 5-phosphate <=> D-Ribulose 5-phosphate (R01056, EC 5.3.1.6). Catalysed by ribose 5-phosphate isomerase A: rpiA (L103DPR2_01858).
(13) From the product of step 11: D-Xylulose 5-phosphate => D-Ribulose 5-phosphate. D-Ribulose 5-phosphate <=> D-Xylulose 5-phosphate (R01529, EC 5.1.3.1). Catalysed by ribulose-phosphate 3-epimerase: rpe (L103DPR2_00485).
(14) D-Ribulose 5-phosphate => D-Ribulose 1,5-bisphosphate. Reaction R01523. No gene is listed for this step.

## Further reactions
  (S)-Malate <=> Pyruvate + CO2. (S)-Malate + NADP+ <=> Pyruvate + CO2 + NADPH + H+ (R00216, EC 1.1.1.40). Catalysed by malate dehydrogenase (oxaloacetate-decarboxylating)(NADP+): maeB (L103DPR2_00254).

## Modules complete in this genome
  CAM (Crassulacean acid metabolism), dark (M00168)
